Pathway: Nitrogen cycle - Paraburkholderia caribensis
KEGG pathway bcai01310
Organism: Paraburkholderia caribensis (Prokaryotes > Bacteria > Betaproteobacteria > Paraburkholderia)
Derived from the reference map by orthology, which does not show that the pathway is active here.
Class: Pathway map

[Reactions]
* Nitrite => Ammonia. Ammonia + 3 NAD+ + 2 H2O <=> Nitrite + 3 NADH + 3 H+ (R00787, EC 1.7.1.15). Catalysed by nitrite reductase (NADH) large subunit: K788_0004278; nitrite reductase (NADH) small subunit: K788_0004279.
